agita_genomic (mishakula-group/Dechloromonas_agitata_GSM): factor 430 biosynthesis
Organism: an organism or community that the file does not name
3 reactions and 1 gene.

- 2 S-Adenosyl-L-methionine-c0 + UroporphyrinogenIII-c0 ⇌ H+-c0 + 2 S-Adenosyl-homocysteine-c0 + Precorrin 2-c0 in the cytosol. S-adenosyl-L-methionine:uroporphyrin-III C-methyltransferase (EC 2.1.1.107), encoded by NZ_KI912532_1_3582921_3583655. KEGG R03194; MetaNetX MNXR105137.
- S-Adenosyl-L-methionine-c0 + UroporphyrinogenIII-c0 ⇌ H+-c0 + S-Adenosyl-homocysteine-c0 + Precorrin 1 in the cytosol. S-adenosyl-L-methionine:uroporphyrinogen-III C-methyltransferase (EC 2.1.1.107), encoded by NZ_KI912532_1_3582921_3583655. KEGG R07237; MetaNetX MNXR110922.
- S-Adenosyl-L-methionine-c0 + Precorrin 1 ⇌ S-Adenosyl-homocysteine-c0 + Precorrin 2-c0 in the cytosol. S-adenosyl-L-methionine:precorrin-1 C-methyltransferase (EC 2.1.1.107), encoded by NZ_KI912532_1_3582921_3583655. KEGG R07238; MetaNetX MNXR110923.